Pyrimidine metabolism in Staphylococcus warneri
Subsystem of Staphylococcus_warneri (ChildrenGutMicrobialGEMs), a genome-scale metabolic model of Staphylococcus warneri. It holds 59 reactions.

- H2O + 2',3'-Cyclic CMP => 3'-CMP in the cytosol. 2',3'-Cyclic CMP 3'-nucleotidohydrolase (EC 3.1.4.16), no gene assigned.
- ATP + UDP <=> ADP + UTP in the cytosol. ATP:nucleoside-diphosphate phosphatransferase (EC 2.7.4.6), no gene assigned.
- ATP + NH3 + UTP <=> 2 H+ + ADP + Phosphate + CTP in the cytosol. UTP:ammonia ligase(ADP-forming) (EC 6.3.4.2), no gene assigned.
- ATP + CDP <=> ADP + CTP in the cytosol. ATP:nucleoside-diphosphate phosphatransferase (EC 2.7.4.6), no gene assigned.
- CTP + trdrd => dCTP + H2O + trdox in the cytosol. Ribonucleotide reductase: CTP (EC 1.17.4.2), no gene assigned.
- Uridine + dCTP <=> UMP + dCDP in the cytosol. dCTP:uridine 5'-phosphotransferase (EC 2.7.1.48), no gene assigned.
- Uridine + dGTP <=> UMP + dGDP in the cytosol. dGTP:uridine 5'-phosphotransferase (EC 2.7.1.48), no gene assigned.
- Uridine + TTP <=> UMP + dTDP in the cytosol. dTTP:uridine 5'-phosphotransferase (EC 2.7.1.48), no gene assigned.
- UMP + H2O => H+ + Uridine + Phosphate in the cytosol. Uridine 5'-monophosphate phosphohydrolase (EC 3.1.3.5), no gene assigned.
- Uridine + ITP <=> UMP + IDP in the cytosol. ITP:uridine 5'-phosphotransferase (EC 2.7.1.48), no gene assigned.
- Cytidine + ITP <=> CMP + IDP in the cytosol. ITP:cytidine 5'-phosphotransferase (EC 2.7.1.48), no gene assigned.
- Uridine + UTP <=> UMP + UDP in the cytosol. UTP:uridine 5'-phosphotransferase (EC 2.7.1.48), no gene assigned.
- Uridine + dUTP <=> UMP + dUDP in the cytosol. dUTP:uridine 5'-phosphotransferase (EC 2.7.1.48), no gene assigned.
- Uridine + dATP <=> UMP + dADP in the cytosol. dATP:uridine 5'-phosphotransferase (EC 2.7.1.48), no gene assigned.
- ATP + UMP <=> ADP + UDP in the cytosol. ATP:nucleoside-phosphate phosphotransferase (EC 2.7.4.-), no gene assigned.
- ATP + Uridine <=> ADP + UMP in the cytosol. ATP:uridine 5'-phosphotransferase (EC 2.7.1.48), no gene assigned.
- Uridine + GTP <=> UMP + GDP in the cytosol. GTP:uridine 5'-phosphotransferase (EC 2.7.1.48), no gene assigned.
- Cytidine + dATP <=> CMP + dADP in the cytosol. dATP:cytidine 5'-phosphotransferase (EC 2.7.1.48), no gene assigned.
- Cytidine + dUTP <=> CMP + dUDP in the cytosol. dUTP:cytidine 5'-phosphotransferase (EC 2.7.1.48), no gene assigned.
- ATP + dUDP <=> ADP + dUTP in the cytosol. ATP:nucleoside-diphosphate phosphatransferase (EC 2.7.4.6), no gene assigned.
- ATP + dUMP <=> ADP + dUDP in the cytosol. ATP:dTMP phosphotransferase (EC 2.7.4.4), no gene assigned.
- H+ + Uridine + Phosphate <=> Ribose 1-phosphate + Uracil in the cytosol. Uridine:orthophosphate ribosyltransferase (EC 2.4.2.2), no gene assigned.
- PRPP + Uracil => UMP + PPi in the cytosol. UMP:pyrophosphate phosphoribosyltransferase (EC 2.4.2.9), no gene assigned.
- ribose-5-phosphate + Uracil => H2O + Pseudouridine 5'-phosphate in the cytosol. Uracil hydro-lyase (adding D-ribose 5-phosphate) (EC 4.2.1.70), no gene assigned.
- H+ + Phosphate + Deoxyuridine <=> deoxyribose-1-phosphate + Uracil in the cytosol. deoxyuridine:orthophosphate 2-deoxy-D-ribosyltransferase (EC 2.4.2.1), no gene assigned.
- H+ + Phosphate + Cytidine <=> Ribose 1-phosphate + Cytosine in the cytosol. Cytidine:orthophosphate alpha-D-ribosyltransferase (EC 2.4.2.2), no gene assigned.
- Cytidine + TTP <=> CMP + dTDP in the cytosol. dTTP:cytidine 5'-phosphotransferase (EC 2.7.1.48), no gene assigned.
- ATP + dTMP <=> ADP + dTDP in the cytosol. ATP:dTMP phosphotransferase (EC 2.7.4.12), no gene assigned.
- ATP + dTDP <=> ADP + TTP in the cytosol. ATP:nucleoside-diphosphate phosphatransferase (EC 2.7.4.6), no gene assigned.
- Cytidine + dGTP <=> CMP + dGDP in the cytosol. dGTP:cytidine 5'-phosphotransferase (EC 2.7.1.48), no gene assigned.
- ATP + dCDP <=> ADP + dCTP in the cytosol. ATP:nucleoside-diphosphate phosphatransferase (EC 2.7.4.6), no gene assigned.
- dCTP + Cytidine <=> dCDP + CMP in the cytosol. dCTP:cytidine 5'-phosphotransferase (EC 2.7.1.48), no gene assigned.
- ATP + dCMP <=> ADP + dCDP in the cytosol. ATP:CMP phosphotransferase (EC 2.7.4.14), no gene assigned.
- H+ + NADPH + trdox <=> NADP + trdrd in the cytosol. TRDR (EC 1.6.4.5), no gene assigned.
- trdrd + UTP => H2O + dUTP + trdox in the cytosol. Ribonucleotide reductase: UTP (EC 1.17.4.2), no gene assigned.
- trdrd + CDP => dCDP + H2O + trdox in the cytosol. 2'-Deoxycytidine diphosphate:oxidized-thioredoxin 2'-oxidoreductase (EC 1.17.4.1), no gene assigned.
- UDP + trdrd => H2O + dUDP + trdox in the cytosol. 2'-Deoxyuridine 5'-diphosphate:oxidized-thioredoxin (EC 1.17.4.1), no gene assigned.
- Cytidine + UTP <=> CMP + UDP in the cytosol. UTP:cytidine 5'-phosphotransferase (EC 2.7.1.48), no gene assigned.
- ATP + H2O + L-Glutamine + UTP => 2 H+ + ADP + Phosphate + L-Glutamate + CTP in the cytosol. UTP:ammonia ligase(ADP-forming) (EC 6.3.4.2), no gene assigned.
- O2 + S-Dihydroorotate => H2O2 + Orotate in the cytosol. (S)-Dihydroorotate:oxygen oxidoreductase (EC 1.3.3.1), no gene assigned.
- PRPP + Orotate => PPi + Orotidylic acid in the cytosol. Orotidine-5'-phosphate:pyrophosphate phosphoribosyltransferase (EC 2.4.2.10), no gene assigned.
- H+ + Orotidylic acid => UMP + CO2 in the cytosol. Orotidine-5'-phosphate carboxy-lyase (EC 4.1.1.23), no gene assigned.
- H2O + CMP => H+ + Phosphate + Cytidine in the cytosol. Cytidine-5'-monophosphate phosphohydrolase (EC 3.1.3.5), no gene assigned.
- Cytidine + GTP <=> CMP + GDP in the cytosol. GTP:cytidine 5'-phosphotransferase (EC 2.7.1.-), no gene assigned.
- H+ + H2O + Cytidine => Uridine + NH3 in the cytosol. Cytidine aminohydrolase (EC 3.5.4.5), no gene assigned.
- ATP + Cytidine <=> ADP + CMP in the cytosol. ATP:cytidine 5'-phosphotransferase (EC 2.7.1.-), no gene assigned.
- ATP + CMP <=> ADP + CDP in the cytosol. ATP:CMP phosphotransferase (EC 2.7.4.14), no gene assigned.
- H2O + 2',3'-Cyclic UMP => 3'-UMP in the cytosol. 2',3'-Cyclic UMP 3'-nucleotidohydrolase (EC 3.1.4.16), no gene assigned.
- H2O + dCMP => H+ + Phosphate + Deoxycytidine in the cytosol. 2'-Deoxycytidine 5'-monophosphate phosphohydrolase (EC 3.1.3.-), no gene assigned.
- H+ + H2O + Deoxycytidine => NH3 + Deoxyuridine in the cytosol. Deoxycytidine aminohydrolase (EC 3.5.4.14), no gene assigned.
- ATP + Deoxyuridine <=> ADP + dUMP in the cytosol. ATP:deoxyuridine 5'-phosphotransferase (EC 2.7.1.21), no gene assigned.
- dUMP + 5-10-Methylenetetrahydrofolate => dTMP + Dihydrofolate in the cytosol. 5,10-Methylenetetrahydrofolate:dUMP C-methyltransferase (EC 2.1.1.45), no gene assigned.
- ATP + Thymidine <=> ADP + dTMP in the cytosol. ATP:thymidine 5'-phosphotransferase (EC 2.7.1.21), no gene assigned.
- H2O + dTMP => H+ + Phosphate + Thymidine in the cytosol. Thymidylate 5'-phosphohydrolase (EC 3.1.3.35), no gene assigned.
- H2O + dUMP => H+ + Phosphate + Deoxyuridine in the cytosol. 5'-nucleotidase (dUMP) (EC 3.1.3.5), no gene assigned.
- H2O + S-Dihydroorotate <=> H+ + N-Carbamoyl-L-aspartate in the cytosol. (S)-Dihydroorotate amidohydrolase (EC 3.5.2.3), no gene assigned.
- 2 ATP + H2O + H2CO3 + L-Glutamine => H+ + 2 ADP + Phosphate + L-Glutamate + Carbamoylphosphate in the cytosol. Carbon-dioxide:L-glutamine amido-ligase (ADP-forming, (EC 6.3.5.5), no gene assigned.
- L-Aspartate + Carbamoylphosphate => 2 H+ + Phosphate + N-Carbamoyl-L-aspartate in the cytosol. Carbamoyl-phosphate:L-aspartate carbamoyltransferase (EC 2.1.3.2), no gene assigned.
- H+ + H2O + dCMP => NH3 + dUMP in the cytosol. dCMP aminohydrolase (EC 3.5.4.12), no gene assigned.